One subsystem of KBase model GCF_000007945.1, a genome-scale metabolic model of [Haemophilus] ducreyi 35000HP: 8 reactions and 4 genes.
The model file names no subsystems; reactions are grouped by the subsystem or pathway that their identifiers have in BiGG, VMH, KEGG or MetaCyc, so a group may be only a fragment of its pathway.

reaction | equation | compartment | EC | gene rule | PMID
acetyl-CoA:L-serine O-acetyltransferase | Acetyl-CoA + L-Serine => CoA + O-Acetyl-L-serine | cytosol | 2.3.1.30 | HD_RS02700 | -
O3-acetyl-L-serine:hydrogen-sulfide 2-amino-2-carboxyethyltransferase | H2S + O-Acetyl-L-serine => Acetate + L-Cysteine | cytosol | 2.5.1.47, 2.5.1.65 | HD_RS03665 | -
Methylthioadenosine methylthioribohydrolase | H2O + 5-Methylthioadenosine <=> Adenine + 5-Methylthio-D-ribose | cytosol | 3.2.2.16, 3.2.2.9 | HD_RS07770 | -
S-Adenosyl-L-homocysteine homocysteinylribohydrolase | H2O + S-Adenosyl-homocysteine <=> Adenine + S-Ribosylhomocysteine | cytosol | 3.2.2.9 | HD_RS07770 | -
Acetyl-CoA:L-homoserine O-acetyltransferase | Acetyl-CoA + L-Homoserine => CoA + O-Acetyl-L-homoserine | cytosol | 2.3.1.31 | - | -
O-acetyl-L-homoserine:hydrogen sulfide S-(3-amino-3-carboxypropyl)transferase | H2S + O-Acetyl-L-homoserine => Acetate + Homocysteine | cytosol | 2.5.1.49, 4.2.99.10 | - | -
5-Methyltetrahydrofolate:L-homocysteine S-methyltransferase | Homocysteine + 5-Methyltetrahydrofolate => L-Methionine + Tetrahydrofolate | cytosol | 2.1.1.13 | - | -
ATP:L-methionine S-adenosyltransferase | H2O + ATP + L-Methionine => Phosphate + PPi + S-Adenosyl-L-methionine + H+ | cytosol | 2.5.1.6 | HD_RS02305 | -

Genes: HD_RS02700, HD_RS07770, HD_RS03665, HD_RS02305

Subsystem: Cysteine and methionine metabolism